One subsystem of ModelinRefCondition_udp (SystemsBioinformatics/cbmpy), a genome-scale metabolic model of an organism or community that the file does not name: 5 reactions.
The model file names no subsystems; reactions are grouped by the subsystem or pathway that their identifiers have in BiGG, VMH, KEGG or MetaCyc, so a group may be only a fragment of its pathway.

reaction | equation | compartment | EC | gene rule | PMID
2-dehydro-3-deoxy-phosphogluconate aldolase | 4-Hydroxy-2-oxoglutarate <=> Pyruvate + Glyoxylate | cytosol | 4.1.3.16, 4.1.3.42 | - | -
serine-glyoxilate aminotransferase | Glyoxylate + L-Serine <=> Glycine + Hydroxypyruvate | cytosol | 2.6.1.45 | - | -
glyoxylate dehydrogenase | O2 + H2O + Glyoxylate <=> H+ + Hydrogen peroxide + Oxalate | cytosol | 1.2.3.5 | - | -
Glycolate oxidase | O2 + Glycolate => Hydrogen peroxide + Glyoxylate | cytosol | 1.1.3.15 | - | -
Formate Dehydrogenase (ferrocytochrome c6) (periplasm) | 2 Ferricytochrome c6 [periplasm] + Formate [cytosol] => H+ [cytosol] + CO2 [cytosol] + 2 Ferrocytochrome c6 [periplasm] | several | - | - | -

Subsystem: Glyoxylate and dicarboxylate metabolism